Pathway: Nucleotide excision repair - Devosia sp. I507
KEGG pathway dei03420
Organism: Devosia sp. I507 (Prokaryotes > Bacteria > Alphaproteobacteria > Devosia)
The steps and any description are KEGG's general ones. This genome's genes are matched to them by orthology.
Class: Genetic Information Processing > Replication and repair

Genes
- C4375_14800: DNA ligase (NAD(+)) LigA [K01972; EC 6.5.1.2]
- C4375_05835: DNA polymerase I [K02335; EC 2.7.7.7]
- C4375_14835: ATP-dependent DNA helicase [K03657; EC 5.6.2.4]
- C4375_13645: excinuclease ABC subunit UvrB [K03702]
- mfd (C4375_17160): transcription-repair coupling factor [K03723; EC 5.6.2.4]
